AGORA 1.03 Lachnospira multipara ATCC 19207: genome-scale metabolic model of Lachnospira multipara ATCC 19207
AGORA reconstructs the metabolism of human gut microbes semi-automatically (Magnusdottir et al. 2017, PMID 27893703).

The model has 1163 reactions, 1052 metabolites and 552 genes. Metabolites by compartment: cytosol 922, extracellular space 130.

Subsystems (reactions, genes):
- Glycerophospholipid metabolism: 158, 13
- Exchange/demand reaction: 140, 111
- Transport, extracellular: 139, 52
- Fatty acid synthesis: 125, 10
- Nucleotide interconversion: 48, 26
- Cell wall biosynthesis: 47, 19
- Glycolysis/gluconeogenesis: 29, 30
- Arginine and proline metabolism: 26, 24
- Folate metabolism: 26, 17
- Methionine and cysteine metabolism: 24, 20
- Valine, leucine, and isoleucine metabolism: 23, 11
- Peptide metabolism: 18, 4
- NAD metabolism: 18, 10
- Pyruvate metabolism: 17, 19
- Pentose phosphate pathway: 16, 20
- Pentose and glucuronate interconversions: 14, 16
- Pyrimidine synthesis: 14, 19
- Pyrimidine catabolism: 14, 8
- Glycine, serine, alanine, and threonine metabolism: 13, 17
- Terpenoid backbone biosynthesis: 13, 11
- Aminosugar metabolism: 12, 13
- Histidine metabolism: 12, 12
- CoA synthesis: 11, 9
- Purine synthesis: 11, 10
- Phenylalanine metabolism: 11, 11
- Starch and sucrose metabolism: 10, 9
- Vitamin B2 metabolism: 10, 8
- Fructose and mannose metabolism: 10, 11
- Lysine metabolism: 9, 10
- Purine catabolism: 9, 5
- Propanoate metabolism: 8, 9
- Thiamine metabolism: 8, 11
- Tryptophan metabolism: 8, 8
- Vitamin B6 metabolism: 7, 7
- Alanine and aspartate metabolism: 7, 9
- Citric acid cycle: 7, 8
- Urea cycle: 6, 7
- Glutamate metabolism: 6, 13
- Vitamin B12 metabolism: 5, 0
- Ubiquinone and other terpenoid-quinone biosynthesis: 5, 0
- Glyoxylate and dicarboxylate metabolism: 5, 7
- Tyrosine metabolism: 4, 9
- Nucleotide salvage pathway: 4, 3
- Galactose metabolism: 4, 6
- Plant polysaccharide degradation: 4, 2
- Lipopolysaccharide biosynthesis: 4, 4
- Unassigned: 4, 5
- Glutathione metabolism: 3, 5
- Reactions with no subsystem: 3, 8
- Biotin metabolism: 3, 4
- Cholesterol metabolism: 3, 2
- beta-Alanine metabolism: 2, 4
- Fatty acid oxidation: 2, 3
- Benzoate degradation: 2, 2
- Nucleotide sugar metabolism: 2, 2
- Miscellaneous: 2, 0
- Sulfur metabolism: 2, 2
- Methane metabolism: 1, 1
- Aminobenzoate degradation: 1, 1
- Ascorbate and aldarate metabolism: 1, 1
- tRNA Charging: 1, 1
- Tetrahydrobiopterin metabolism: 1, 2
- Biosynthesis of siderophore group nonribosomal peptides: 1, 1
- Inositol phosphate metabolism: 1, 1
- Taurine and hypotaurine metabolism: 1, 2
- Squalene and cholesterol synthesis: 1, 1
- Nitrogen metabolism: 1, 2
- Oxidative phosphorylation: 1, 1
- Vitamin A metabolism: 1, 3
- Carbon fixation in photosynthetic organisms: 1, 1
- Selenoamino acid metabolism: 1, 1
- ROS detoxification: 1, 1
- Bile acid synthesis: 1, 3

Biomass reaction biomass064: 0.0079397 10-Formyltetrahydrofolate + 0.0079397 2-Demethylmenaquinone 8 + 0.0079397 5-Methyltetrahydrofolate + 0.0079397 acyl carrier protein + 0.0018061 Peptidoglycan polymer (n subunits) + 0.0079397 Adenosylcobalamin + 0.0018061 Anteisoheptadecanoyllipoteichoic acid (n=24), linked, unsubstituted + 0.0018061 Anteisoheptadecanoyllipoteichoic acid (n=24), linked, N-acetyl-D-glucosamine + 0.0018061 Anteisoheptadecanoyllipoteichoic acid (n=24), linked, D-alanine substituted + 0.0018061 Anteisoheptadecanoyllipoteichoic acid (n=24), linked, glucose substituted + 0.26756 L-alanine + 0.0079397 S-Adenosyl-L-methionine + 0.1934 L-argininium(1+) + 0.14833 L-asparagine + 0.14833 L-aspartate(1-) + 41.2914 ATP + 0.0079397 calcium(2+) + 0.0079397 Chloride + 0.0085871 cardiolipin (tetraoctadecanoyl, n-C18:0) + 0.0085871 cardiolipin (14-methyl-hexadecanoyl, anteiso-C17) + 0.0085871 cardiolipin (15-methyl-hexadecanoyl, iso-C17) + 0.0079397 Coenzyme A + 0.0079397 Co2+ + 0.026124 CTP + 0.0079397 Cu2+ + 0.056954 L-cysteine + 0.017399 dATP + 0.0094788 dCTP + 0.0094788 dGTP + DNA replication + 0.017399 dTTP + 0.0079397 Flavin adenine dinucleotide oxidized + 0.0079397 Fe2+ + 0.0079397 Fe3+ + 0.26101 L-glutamine + 0.26101 L-glutamate(1-) + 0.40933 Glycine + 0.0018061 glycerol teichoic acid (n=45), linked, unsubstituted + 0.0018061 glycerol teichoic acid (n=45), linked, D-ala substituted + 0.0018061 glycerol teichoic acid (n=45), linked, glucose substituted + 0.0079397 Reduced glutathione + 0.042403 GTP + 41.257 proton + 0.081948 L-histidine + 0.0018061 Isoheptadecanoyllipoteichoic acid (n=24), linked, unsubstituted + 0.0018061 Isoheptadecanoyllipoteichoic acid (n=24), linked, N-acetyl-D-glucosamine + 0.0018061 Isoheptadecanoyllipoteichoic acid (n=24), linked, D-alanine substituted + 0.0018061 Isoheptadecanoyllipoteichoic acid (n=24), linked, glucose substituted + 0.27043 L-isoleucine + 0.0079397 potassium + 0.34746 L-leucine + 0.3237 L-lysinium(1+) + 0.1135 L-methionine + 0.0079397 magnesium + 0.0079397 Mn2+ + 0.0079397 Menaquinone 8 + 0.0079397 Nicotinamide adenine dinucleotide + 0.0079397 Nicotinamide adenine dinucleotide phosphate + 0.0085871 phosphatidylethanolamine (dioctadecanoyl, n-C18:0) + 0.0085871 Phosphatidylethanolamine (14-methyl-hexadecanoyl, anteiso-C17) + 0.0085871 Phosphatidylethanolamine (15-methyl-hexadecanoyl, iso-C17) + 0.0085871 Phosphatidylglycerol (dioctadecanoyl, n-C18:0) + 0.0085871 Phosphatidylglycerol (14-methyl-hexadecanoyl, anteiso-C17) + 0.0085871 Phosphatidylglycerol (15-methyl-hexadecanoyl, iso-C17) + 0.17619 L-phenylalanine + 0.0079397 Protoheme + 0.16103 L-proline + Protein biosynthesis + 0.0079397 Putrescine + 0.0079397 Pyridoxal 5-phosphate + 0.0079397 Ubiquinone-8 + 0.0079397 Riboflavin + RNA transcription + 0.21675 L-serine + 0.0079397 Siroheme + 0.0079397 sulfate + 0.0079397 Spermidine + 0.0018061 Stearoyllipoteichoic acid (n=24), linked, unsubstituted + 0.0018061 Stearoyllipoteichoic acid (n=24), linked, N-acetyl-D-glucosamine + 0.0018061 Stearoyllipoteichoic acid (n=24), linked, D-alanine substituted + 0.0018061 Stearoyllipoteichoic acid (n=24), linked, glucose substituted + 0.0018061 minor teichoic acid (acetylgalactosamine glucose phosphate, n=30) + 0.0079397 5,6,7,8-Tetrahydrofolate + 0.0079397 Thiamine diphosphate + 0.18684 L-threonine + 0.054496 L-tryptophan + 0.11104 L-tyrosine + 0.0018061 Undecaprenyl diphosphate + 0.028225 UTP + 0.30772 L-valine + 0.0079397 Zinc => 0.0072242 Peptidoglycan polymer (n-1 subunits) + 41.257 ADP + 0.0079397 apoprotein + Produced biomass + 0.0079397 Cobinamide + 0.0079397 5,6-Dimethylbenzimidazole + 45.354 Water + 41.2491 hydrogenphosphate + 0.1849 Diphosphate